2-Acyl-sn-glycero-3-phosphoethanolamine (N-C16:0) metabolism (SMP0684773)

Organism: Bacteroides finegoldii
Category: Metabolite Pathway / Metabolic
Propagated by homology from SMP0653518

Description
The metabolism of 1-Acyl-sn-glycero-3-phosphoethanolamine compounds represents a tightly coordinated sequence of biosynthetic and degradative processes that connect lipid metabolism with central carbon pathways such as glycolysis. The pathway typically begins with the formation of glycerol 3-phosphate, generated through the NADPH-dependent reduction of dihydroxyacetone phosphate (DHAP) by glycerol-3-phosphate dehydrogenase, linking the lipid pathway to glycolytic intermediates. This glycerol 3-phosphate then serves as a foundational scaffold for phospholipid biosynthesis. In the first acylation step, glycerol-3-phosphate acyltransferase transfers an acyl group from a corresponding acyl-CoA (such as lauroyl-, myristoyl-, or palmitoyl-CoA) to the sn-1 position, producing a lysophosphatidic acid (LysoPA) species. A second acyl chain, typically unsaturated, is added at the sn-2 position by 1-acylglycerol-3-phosphate O-acyltransferase, forming a fully acylated phosphatidic acid (PA). This PA is then activated by CDP-diglyceride synthetase using cytidine triphosphate (CTP) to yield CDP-diacylglycerol (CDP-DG), a key intermediate in the biosynthesis of phospholipids. Through the action of phosphatidylserine synthase, L-serine is incorporated to form phosphatidylserine (PS), which is subsequently decarboxylated by phosphatidylserine decarboxylase to produce phosphatidylethanolamine (PE). This PE can then undergo N-acylation of its ethanolamine headgroup, catalyzed by phospholipase A1, which transfers an additional acyl group (often saturated) from an acyl-CoA to form 1-Acyl-sn-glycero-3-phosphoethanolamine (N-acyl-PE). At this point, the N-acyl-PE molecule may function as a membrane-associated signaling or structural lipid. However, it can also be routed back into central metabolism. Glycerophosphoryl diester phosphodiesterase hydrolyzes the compound to yield 1-acyl-sn-glycerol 3-phosphate, ethanolamine, and a proton. The liberated ethanolamine is further catabolized by ethanolamine ammonia-lyase, which converts it into acetaldehyde and ammonia. Acetaldehyde is then oxidized by acetaldehyde dehydrogenase in the presence of NAD⁺ and Coenzyme A to form acetyl-CoA, a core metabolic intermediate that feeds directly into the TCA cycle or glycolysis via the acetyl-CoA.